Nucleotide Metabolism in an organism or community that the file does not name
Subsystem of SRR9206505.asm1 (Gibbons-Lab/2021_microbiome_course_data), a genome-scale metabolic model of an organism or community that the file does not name. It holds 47 reactions and 20 genes.
The model file names no subsystems; reactions are grouped by the subsystem or pathway that their identifiers have in BiGG, VMH, KEGG or MetaCyc, so a group may be only a fragment of its pathway.

1. Adenylate kinase (Inorganic triphosphate) (ADK2), EC 2.7.4.3
   AMP + Inorganic triphosphate <=> ADP + Diphosphate  (cytosol)
   Genes: k141_30_58

2. Adenylate kinase (Inorganic triphosphate) (ADK2_1)
   AMP + Inorganic triphosphate <=> ADP + Diphosphate  (cytosol)
   Genes: k141_30_58

3. NCAIR synthetase and NCAIR mutase (AIRC4)
   5-amino-1-(5-phospho-D-ribosyl)imidazole + ATP + Bicarbonate => 5-amino-1-(5-phospho-D-ribosyl)imidazole-4-carboxylate + ADP + H+ + Phosphate  (cytosol)
   Genes: k141_66_79

4. Aspartate carbamoyltransferase (ASPCT_2)
   L-Aspartate + Carbamoyl phosphate => N-Carbamoyl-L-aspartate + H+ + Phosphate  (cytosol)
   Genes: k141_8_350

5. ATP pyridoxal 5'-phosphotransferase (ATPX5P)
   ATP + Pyridoxamine => ADP + Pyridoxamine 5'-phosphate + H+  (cytosol)
   Genes: k141_61_149

6. DTTP cytidine 5'-phosphotransferase (CDDTPP)
   Cytidine + DTTP <=> CMP + DTDP + H+  (cytosol)
   Genes: k141_3_10

7. CMP deaminase (CMPDAi), EC 3.5.4.12
   CMP + H2O + H+ => Ammonium + UMP  (cytosol)
   Genes: k141_21_38 or k141_25_31

8. CTP synthase  NH3 (CTPS1), EC 6.3.4.2
   ATP + Ammonium + UTP => ADP + CTP + 2 H+ + Phosphate  (cytosol)
   Genes: k141_8_185

9. Cytidine kinase (ATP) (CYTDK1_1)
   ATP + Cytidine => ADP + CMP + H+  (cytosol)
   Genes: k141_3_10

10. Cytidine kinase (GTP) (CYTDK2_1)
   Cytidine + GTP => CMP + GDP + H+  (cytosol)
   Genes: k141_3_10

11. Cytidylate kinase (dCMP,dGTP) (CYTK11_1)
   Cytidine + DGTP <=> CMP + DGDP + H+  (cytosol)
   Genes: k141_3_10

12. DATP cytidine 5'-phosphotransferase (DACTPP)
   Cytidine + DATP => CMP + DADP + H+  (cytosol)
   Genes: k141_3_10

13. DATP uridine 5'-phosphotransferase (DAUPP)
   DATP + Uridine => DADP + UMP + H+  (cytosol)
   Genes: k141_3_10

14. DCTP cytidine 5'-phosphotransferase (DCPP)
   Cytidine + DCTP => CMP + DCDP + H+  (cytosol)
   Genes: k141_3_10

15. DGTP uridine 5'-phosphotransferase (DGUPP)
   DGTP + Uridine => DGDP + UMP + H+  (cytosol)
   Genes: k141_3_10

16. Dihydoorotic acid dehydrogenase NAD (DHORD6)
   (S)-Dihydroorotate + NAD+ => H+ + NADH + Orotate  (cytosol)
   Genes: k141_9_280 or (k141_61_7 and k141_61_8)

17. Deoxyribokinase (DRBK_1)
   ATP + Deoxyribose => 2-Deoxy-D-ribose 5-phosphate + ADP + H+  (cytosol)
   Genes: k141_58_308

18. DTTP uridine 5'-phosphotransferase (DTUPP)
   DTTP + Uridine => DTDP + UMP + H+  (cytosol)
   Genes: k141_3_10

19. DUTP cytidine 5'-phosphotransferase (DUCYTP)
   Cytidine + DUTP => CMP + DUDP + H+  (cytosol)
   Genes: k141_3_10

20. DUTP diphosphatase (DUTPDP_1)
   DUTP + H2O => DUMP + Diphosphate + H+  (cytosol)
   Genes: k141_31_120

21. 5'-nucleotidase (dUMP) (NTD1_1)
   DUMP + H2O => Deoxyuridine + Phosphate  (cytosol)
   Genes: k141_65_62 or k141_66_57

22. Deoxyuridine kinase (ATP:Deoxyuridine) (DURIK1_1)
   ATP + Deoxyuridine => ADP + DUMP + H+  (cytosol)
   Genes: k141_65_62

23. Deoxyuridine phosphorylase (DURIPP_1)
   Deoxyuridine + Phosphate <=> 2-Deoxy-D-ribose 1-phosphate + Uracil  (cytosol)
   Genes: k141_23_14

24. Purine-nucleoside phosphorylase (Deoxyadenosine) (PUNP2_1)
   Deoxyadenosine + Phosphate <=> 2-Deoxy-D-ribose 1-phosphate + Adenine  (cytosol)
   Genes: k141_23_14

25. Purine-nucleoside phosphorylase (Deoxyguanosine) (PUNP4_1)
   Deoxyguanosine + Phosphate <=> 2-Deoxy-D-ribose 1-phosphate + Guanine  (cytosol)
   Genes: k141_23_14

26. Purine-nucleoside phosphorylase (Deoxyinosine) (PUNP6_1)
   Deoxyinosine + Phosphate <=> 2-Deoxy-D-ribose 1-phosphate + Hypoxanthine  (cytosol)
   Genes: k141_23_14

27. Purine-nucleoside phosphorylase (Inosine) (PUNP5_1)
   Inosine + Phosphate <=> Hypoxanthine + Alpha-D-Ribose 1-phosphate  (cytosol)
   Genes: k141_23_14

28. Purine-nucleoside phosphorylase (Adenosine) (PUNP1_1)
   Adenosine + Phosphate <=> Adenine + Alpha-D-Ribose 1-phosphate  (cytosol)
   Genes: k141_23_14

29. Purine-nucleoside phosphorylase (Xanthosine) (PUNP7_1)
   Phosphate + Xanthosine <=> Alpha-D-Ribose 1-phosphate + Xanthine  (cytosol)
   Genes: k141_23_14

30. DUTP uridine 5'-phosphotransferase (DUUPP)
   DUTP + Uridine => DUDP + UMP + H+  (cytosol)
   Genes: k141_3_10

31. Glutamyl-tRNA synthetase (GLUTRS_3)
   ATP + L-Glutamate + TRNA (Glu) => AMP + L-Glutamyl-tRNA(Glu) + Diphosphate  (cytosol)
   Genes: k141_7_10

32. 5-Methylcytosine aminohydrolase (MCSNAH), EC 3.5.4.1
   5-Methylcytosine + H2O + H+ => Ammonium + Thymine  (cytosol)
   Genes: k141_65_105

33. Nucleoside triphosphate pyrophosphorylase (ditp) (NTPP10_1)
   DITP(4-) + H2O => DIMP C10H12N4O7P + Diphosphate + H+  (cytosol)
   Genes: k141_66_150

34. Nucleoside triphosphate pyrophosphorylase (xtp) (NTPP11_1)
   H2O + XTP => Diphosphate + Xanthosine 5'-phosphate + H+  (cytosol)
   Genes: k141_66_150

35. Nucleoside triphosphate pyrophosphorylase (dgtp) (NTPP1_1)
   DGTP + H2O => DGMP + Diphosphate + H+  (cytosol)
   Genes: k141_66_150

36. Nucleoside triphosphate pyrophosphorylase (gtp) (NTPP2_1)
   GTP + H2O => GMP + Diphosphate + H+  (cytosol)
   Genes: k141_66_150

37. Nucleoside triphosphate pyrophosphorylase (utp) (NTPP8_1)
   H2O + UTP => Diphosphate + UMP + H+  (cytosol)
   Genes: k141_66_150

38. Nucleoside triphosphate pyrophosphorylase (itp) (NTPP9_1)
   H2O + ITP => IMP + Diphosphate + H+  (cytosol)
   Genes: k141_66_150

39. Purine-nucleoside phosphorylase (Guanosine) (PUNP3_1)
   Guanosine + Phosphate => Guanine + Alpha-D-Ribose 1-phosphate  (cytosol)
   Genes: k141_23_14

40. Thymidine kinase (ATP:thymidine) (TMDK1_1)
   ATP + Thymidine => ADP + DTMP + H+  (cytosol)
   Genes: k141_65_62

41. UTP cytidine 5'-phosphotransferase (UCPP)
   Cytidine + UTP => CMP + UDP + H+  (cytosol)
   Genes: k141_3_10

42. DCTP uridine 5'-phosphotransferase (UDCTPP)
   DCTP + Uridine => DCDP + UMP + H+  (cytosol)
   Genes: k141_3_10

43. UTP uridine 5'-phosphotransferase (UDUPP)
   Uridine + UTP => UDP + UMP + H+  (cytosol)
   Genes: k141_3_10

44. Uridine kinase (ATP:Uridine) (URIK1_1)
   ATP + Uridine => ADP + UMP + H+  (cytosol)
   Genes: k141_3_10

45. Uridine kinase (GTP:Uridine) (URIK2_1)
   GTP + Uridine => GDP + UMP + H+  (cytosol)
   Genes: k141_3_10

46. Uridine kinase (ITP:Uridine) (URIK3_1)
   ITP + Uridine => IDP + UMP + H+  (cytosol)
   Genes: k141_3_10

47. ITP cytidine 5'-phosphotransferase (UUPP)
   Cytidine + ITP => CMP + IDP + H+  (cytosol)
   Genes: k141_16_126